Lactobacillus plantarum strain SRCM102022 (Tjmoutinho/Lactobacillus): Glycerophospholipid metabolism
Organism: Lactiplantibacillus plantarum
10 reactions and 11 genes.
The model file names no subsystems; reactions are grouped by the subsystem or pathway that their identifiers have in BiGG, VMH, KEGG or MetaCyc, so a group may be only a fragment of its pathway.

1. sn-Glycero-3-phosphocholine glycerophosphohydrolase (rxn00758_c), EC 3.1.4.2, 3.1.4.46
   H2O + Glycerophosphocholine -> H+ + Glycerol-3-phosphate + Choline  (cytosol)
   Genes: 1590_._481_._peg_._1142 or 1590_._481_._peg_._1326 or 1590_._481_._peg_._2236

2. sn-Glycerol-3-phosphate:oxygen 2-oxidoreductase (rxn00614_c), EC 1.1.3.21
   O2 + Glycerol-3-phosphate -> H2O2 + Glycerone-phosphate  (cytosol)
   Genes: 1590_._481_._peg_._331

3. sn-Glycerol-3-phosphate:NADP+ 2-oxidoreductase (rxn00612_c), EC 1.1.1.94
   NADP + Glycerol-3-phosphate <-> NADPH + H+ + Glycerone-phosphate  (cytosol)
   Genes: 1590_._481_._peg_._653 or 1590_._481_._peg_._653

4. sn-Glycerol-3-phosphate:NAD+ 2-oxidoreductase (rxn00611_c), EC 1.1.1.8, 1.1.1.94
   NAD + Glycerol-3-phosphate <-> NADH + H+ + Glycerone-phosphate  (cytosol)
   Genes: 1590_._481_._peg_._653 or 1590_._481_._peg_._653

5. Acyl-CoA:glycerone-phosphate O-acyltransferase (rxn05919_c), EC 2.3.1.42
   Glycerone-phosphate + Acyl-CoA <-> CoA + Acylglycerone phosphate  (cytosol)
   Genes: 1590_._481_._peg_._2202

6. sn-Glycero-3-phosphoethanolamine glycerophosphohydrolase (rxn01073_c), EC 3.1.4.2, 3.1.4.46
   H2O + Glycerophosphoethanolamine <-> H+ + Glycerol-3-phosphate + Aminoethanol  (cytosol)
   Genes: 1590_._481_._peg_._1142 or 1590_._481_._peg_._1326 or 1590_._481_._peg_._2236

7. CTP:sn-glycerol-3-phosphate cytidylyltransferase (rxn00621_c), EC 2.7.7.39
   CTP + Glycerol-3-phosphate <-> PPi + CDPglycerol  (cytosol)
   Genes: 1590_._481_._peg_._1080 or 1590_._481_._peg_._237

8. ethanolamine ammonia-lyase (acetaldehyde-forming) (rxn00539_c), EC 4.3.1.7
   Aminoethanol <-> NH3 + Acetaldehyde  (cytosol)
   Genes: 1590_._481_._peg_._2805

9. ATP:choline phosphotransferase (rxn00751_c), EC 2.7.1.32
   ATP + Choline <-> ADP + H+ + Phosphocholine  (cytosol)
   Genes: 1590_._481_._peg_._1471

10. CTP:ethanolamine-phosphate cytidylyltransferase (rxn01479_c), EC 2.7.7.14
   CTP + Phosphoethanolamine <-> PPi + CDPethanolamine  (cytosol)
   Genes: 1590_._481_._peg_._1284